Butanoate metabolism in Escherichia coli KTE211
Subsystem of AGORA2 Escherichia coli KTE211, a genome-scale metabolic model of Escherichia coli KTE211, version 2.01. It holds 9 reactions and 11 genes.

1. (S)-3-Hydroxybutanoyl-coa[c] 3-epimerase, EC 5.1.2.3
   (S)-3-hydroxybutanoyl-CoA(4-) <-> (R)-3-hydroxybutanoyl-CoA(4-)  (cytosol)
   Genes: (A15W_RS00920 or A15W_RS08935) or (A15W_RS00920 or A15W_RS08935)
   MetaNetX MNXR6494

2. Acetyl-CoA:acetoacetyl-CoA transferase, reversible, EC 2.8.3.8
   Acetoacetyl-CoA + Acetate <-> Acetoacetate + Acetyl-CoA  (cytosol)
   Genes: (A15W_RS09480 or A15W_RS12180 or A15W_RS22635) and (A15W_RS09475 or A15W_RS22635 or A15W_RS12180)
   MetaNetX MNXR340

3. (R)-3-Hydroxybutanoate:NAD+ oxidoreductase, EC 1.1.1.30
   (R)-3-hydroxybutyrate + Nicotinamide adenine dinucleotide <-> Acetoacetate + proton + Nicotinamide adenine dinucleotide - reduced  (cytosol)
   Genes: A15W_RS07375
   MetaNetX MNXR943

4. Acetyl-CoA:butyrate-CoA transferase, reversible, EC 2.8.3.8
   Acetate + Butanoyl-CoA <-> Acetyl-CoA + Butyrate  (cytosol)
   Genes: (A15W_RS09480 or A15W_RS12180 or A15W_RS22635) and (A15W_RS22635 or A15W_RS12180 or A15W_RS09475)
   MetaNetX MNXR980

5. glutaryl-CoA dehydrogenase, EC 1.3.8.6
   Flavin adenine dinucleotide oxidized + glutaryl-CoA(5-) + proton -> crotonoyl-CoA(4-) + Carbon dioxide + Flavin adenine dinucleotide reduced  (cytosol)
   MetaNetX MNXR83034

6. acyl-CoA dehydrogenase (butanoyl-CoA), EC 1.3.8.1
   crotonoyl-CoA(4-) + proton + Nicotinamide adenine dinucleotide - reduced <-> Butanoyl-CoA + Nicotinamide adenine dinucleotide  (cytosol)
   Genes: A15W_RS18705
   MetaNetX MNXR410

7. malate decarboxylating oxidoreductase (decarboxylating), EC 1.1.1.83
   D-Malate + Nicotinamide adenine dinucleotide -> Carbon dioxide + Nicotinamide adenine dinucleotide - reduced + Pyruvate  (cytosol)
   Genes: A15W_RS0123900 and A15W_RS0123900
   MetaNetX MNXR3382

8. succinate-semialdehyde dehydrogenase (NAD), reversible, EC 1.2.1.16, 1.2.1.24
   Water + Nicotinamide adenine dinucleotide + Succinic semialdehyde <-> 2 proton + Nicotinamide adenine dinucleotide - reduced + Succinate  (cytosol)
   Genes: A15W_RS12845
   MetaNetX MNXR4909

9. succinate-semialdehyde dehydrogenase (NADP), reversible, EC 1.2.1.16
   Water + Nicotinamide adenine dinucleotide phosphate + Succinic semialdehyde <-> 2 proton + Nicotinamide adenine dinucleotide phosphate - reduced + Succinate  (cytosol)
   Genes: A15W_RS07755
   MetaNetX MNXR4910

Genes: A15W_RS00920, A15W_RS08935, A15W_RS09480, A15W_RS12180, A15W_RS22635, A15W_RS09475, A15W_RS18705, A15W_RS07375, A15W_RS0123900, A15W_RS12845, A15W_RS07755